v4.1.2 (JBiaggi/GECKO): Gluconeogenesis (part 2 of 2)
Organism: Yarrowia lipolytica
185 reactions and 49 genes.

- 0.00633759 prot_Q6C6P0 [cytoplasm] + H+ [mitochondrion] + isobutyraldehyde [mitochondrion] + NADH [mitochondrion] → isobutanol [mitochondrion] + NAD [mitochondrion]. aldehyde dehydrogenase (isobutyl alcohol, NAD) (EC 1.1.1.1), encoded by YALI0E07766g. PMID 12499363. Reaction included due to orthology with S. cerevisiae gene, added by getModelFromHomology
- 0.00629725 prot_F2Z678 [cytoplasm] + H+ [mitochondrion] + isobutyraldehyde [mitochondrion] + NADH [mitochondrion] → isobutanol [mitochondrion] + NAD [mitochondrion]. aldehyde dehydrogenase (isobutyl alcohol, NAD) (EC 1.1.1.1), encoded by YALI0E17787g. PMID 12499363. Reaction included due to orthology with S. cerevisiae gene, added by getModelFromHomology
- 0.2961 prot_Q6CD79 + H2O + NAD + phenylacetaldehyde → 2 H+ + NADH + phenylacetic acid in the cytoplasm. aldehyde dehydrogenase (phenylacetaldehyde, NAD) (EC 1.2.1.3), encoded by YALI0C03025g. PMID 8801420. Reaction included due to bidirectional BLAST with S. cerevisiae gene, added by getModelFromHomology
- 0.295583 prot_Q6C9V7 + H2O + NAD + phenylacetaldehyde → 2 H+ + NADH + phenylacetic acid in the cytoplasm. aldehyde dehydrogenase (phenylacetaldehyde, NAD) (EC 1.2.1.3), encoded by YALI0D07942g. PMID 8801420. Reaction included due to bidirectional BLAST with S. cerevisiae gene, added by getModelFromHomology
- 0.314017 prot_Q6C7J6 + H2O + NAD + phenylacetaldehyde → 2 H+ + NADH + phenylacetic acid in the cytoplasm. aldehyde dehydrogenase (phenylacetaldehyde, NAD) (EC 1.2.1.3), encoded by YALI0E00264g. PMID 8801420. Reaction included due to bidirectional BLAST with S. cerevisiae gene, added by getModelFromHomology
- 0.311533 prot_Q6C2W9 + H2O + NAD + phenylacetaldehyde → 2 H+ + NADH + phenylacetic acid in the cytoplasm. aldehyde dehydrogenase (phenylacetaldehyde, NAD) (EC 1.2.1.3), encoded by YALI0F04444g. PMID 8801420. Reaction included due to bidirectional BLAST with S. cerevisiae gene, added by getModelFromHomology
- 0.00624241 prot_Q6CGX5 [cytoplasm] + H+ [mitochondrion] + indol-3-ylacetaldehyde [mitochondrion] + NADH [mitochondrion] → NAD [mitochondrion] + tryptophol [mitochondrion]. aldehyde dehydrogenase (tryptophol, NAD) (EC 1.1.1.1), encoded by YALI0A15147g. PMID 12499363. Reaction included due to orthology with S. cerevisiae gene, added by getModelFromHomology
- 0.00625338 prot_Q6CGT5 [cytoplasm] + H+ [mitochondrion] + indol-3-ylacetaldehyde [mitochondrion] + NADH [mitochondrion] → NAD [mitochondrion] + tryptophol [mitochondrion]. aldehyde dehydrogenase (tryptophol, NAD) (EC 1.1.1.1), encoded by YALI0A16379g. PMID 12499363. Reaction included due to orthology with S. cerevisiae gene, added by getModelFromHomology
- 0.00626569 prot_Q6C7T0 [cytoplasm] + H+ [mitochondrion] + indol-3-ylacetaldehyde [mitochondrion] + NADH [mitochondrion] → NAD [mitochondrion] + tryptophol [mitochondrion]. aldehyde dehydrogenase (tryptophol, NAD) (EC 1.1.1.1), encoded by YALI0D25630g. PMID 12499363. Reaction included due to orthology with S. cerevisiae gene, added by getModelFromHomology
- 0.00633759 prot_Q6C6P0 [cytoplasm] + H+ [mitochondrion] + indol-3-ylacetaldehyde [mitochondrion] + NADH [mitochondrion] → NAD [mitochondrion] + tryptophol [mitochondrion]. aldehyde dehydrogenase (tryptophol, NAD) (EC 1.1.1.1), encoded by YALI0E07766g. PMID 12499363. Reaction included due to orthology with S. cerevisiae gene, added by getModelFromHomology
- 0.00629725 prot_F2Z678 [cytoplasm] + H+ [mitochondrion] + indol-3-ylacetaldehyde [mitochondrion] + NADH [mitochondrion] → NAD [mitochondrion] + tryptophol [mitochondrion]. aldehyde dehydrogenase (tryptophol, NAD) (EC 1.1.1.1), encoded by YALI0E17787g. PMID 12499363. Reaction included due to orthology with S. cerevisiae gene, added by getModelFromHomology
- 0.0616875 prot_Q6CD79 [cytoplasm] + 4-aminobutanal [mitochondrion] + H2O [mitochondrion] + NAD [mitochondrion] → gamma-aminobutyrate [mitochondrion] + 2 H+ [mitochondrion] + NADH [mitochondrion]. Aminobutyraldehyde dehydrogenase (EC 1.2.1.5), encoded by YALI0C03025g.
- 0.0615799 prot_Q6C9V7 [cytoplasm] + 4-aminobutanal [mitochondrion] + H2O [mitochondrion] + NAD [mitochondrion] → gamma-aminobutyrate [mitochondrion] + 2 H+ [mitochondrion] + NADH [mitochondrion]. Aminobutyraldehyde dehydrogenase (EC 1.2.1.5), encoded by YALI0D07942g.
- 0.0654201 prot_Q6C7J6 [cytoplasm] + 4-aminobutanal [mitochondrion] + H2O [mitochondrion] + NAD [mitochondrion] → gamma-aminobutyrate [mitochondrion] + 2 H+ [mitochondrion] + NADH [mitochondrion]. Aminobutyraldehyde dehydrogenase (EC 1.2.1.5), encoded by YALI0E00264g.
- 0.0649028 prot_Q6C2W9 [cytoplasm] + 4-aminobutanal [mitochondrion] + H2O [mitochondrion] + NAD [mitochondrion] → gamma-aminobutyrate [mitochondrion] + 2 H+ [mitochondrion] + NADH [mitochondrion]. Aminobutyraldehyde dehydrogenase (EC 1.2.1.5), encoded by YALI0F04444g.
- 42.037 prot_Q6C297 + formaldehyde + glutathione + NAD → H+ + NADH + S-formylglutathione in the cytoplasm. formaldehyde dehydrogenase (EC 1.1.1.-, 1.1.1.1, 1.1.1.284), encoded by YALI0F09603g. Reaction included due to orthology and bidirectional BLAST with S. cerevisiae gene, added by getModelFromHomology
- 0.0135923 prot_Q6C340 [cytoplasm] + 0.00588184 prot_Q6C7J7 [cytoplasm] + 0.0164022 prot_Q6C8C6 [cytoplasm] + 0.0335583 prot_Q6CHE0 [cytoplasm] + L-glycine [mitochondrion] + NAD [mitochondrion] + THF [mitochondrion] → 5,10-methylenetetrahydrofolate [mitochondrion] + ammonium [mitochondrion] + CO2 [mitochondrion] + NADH [mitochondrion]. glycine cleavage system (EC 1.4.4.2, 1.8.1.4, 2.1.2.10), encoded by YALI0E00242g and YALI0F02849g and YALI0D20768g and YALI0A09856g. Reaction included due to orthology and bidirectional BLAST with S. cerevisiae gene, added by getModelFromHomology, manual curated grRules
- 0.26384 prot_F2Z672 + ATP + D-fructose → ADP + D-fructose 6-phosphate + H+ in the cytoplasm. hexokinase (D-fructose:ATP) (EC 2.7.1.1), encoded by YALI0B22308g. Reaction included due to bidirectional BLAST with S. cerevisiae gene, added by getModelFromHomology
- 0.0264714 prot_Q6C2I1 + D-fructose 6-phosphate → D-glucose 6-phosphate in the cytoplasm. glucose-6-phosphate isomerase (reversible) (EC 5.3.1.9), encoded by YALI0F07711g. PMID 8435847. Reaction included due to orthology and bidirectional BLAST with S. cerevisiae gene, added by getModelFromHomology
- 0.00622293 prot_Q6C2I1 + D-glucose 6-phosphate → D-fructose 6-phosphate in the cytoplasm. glucose-6-phosphate isomerase (EC 5.3.1.9), encoded by YALI0F07711g. PMID 8435847. Reaction included due to orthology and bidirectional BLAST with S. cerevisiae gene, added by getModelFromHomology
- 0.0807291 prot_P59680 + ATP + D-fructose 6-phosphate → ADP + D-fructose 1,6-bisphosphate + H+ in the cytoplasm. phosphofructokinase (EC 2.7.1.11), encoded by YALI0D16357g and YALI0D16357g. PMID 3007939. Reaction included due to bidirectional BLAST with S. cerevisiae gene, added by getModelFromHomology
- 0.0480844 prot_Q6CGV1 + D-fructose 1,6-bisphosphate + H2O → D-fructose 6-phosphate + phosphate in the cytoplasm. fructose-bisphosphatase (EC 3.1.3.11), encoded by YALI0A15972g. Reaction included due to orthology and bidirectional BLAST with S. cerevisiae gene, added by getModelFromHomology
- 0.172102 prot_Q6C4K5 + D-fructose 1,6-bisphosphate → dihydroxyacetone phosphate + glyceraldehyde 3-phosphate in the cytoplasm. fructose-bisphosphate aldolase (EC 4.1.2.13), encoded by YALI0E26004g. PMID 8435847. Reaction included due to orthology and bidirectional BLAST with S. cerevisiae gene, added by getModelFromHomology
- 5550.28 prot_Q6C4K5 + D-glyceraldehyde + dihydroxyacetone phosphate → D-fructose 1-phosphate in the cytoplasm. D-fructose 1-phosphate D-glyceraldehyde-3-phosphate-lyase (reversible) (EC 4.1.2.13), encoded by YALI0E26004g. Reaction included due to orthology and bidirectional BLAST with S. cerevisiae gene, added by getModelFromHomology
- 1.82575 prot_Q6C4K5 + D-fructose 1-phosphate → D-glyceraldehyde + dihydroxyacetone phosphate in the cytoplasm. D-fructose 1-phosphate D-glyceraldehyde-3-phosphate-lyase (EC 4.1.2.13), encoded by YALI0E26004g. Reaction included due to orthology and bidirectional BLAST with S. cerevisiae gene, added by getModelFromHomology
- 0.77654 prot_Q6C4K5 + dihydroxyacetone phosphate + glyceraldehyde 3-phosphate → D-fructose 1,6-bisphosphate in the cytoplasm. fructose-bisphosphate aldolase (reversible) (EC 4.1.2.13), encoded by YALI0E26004g. PMID 8435847. Reaction included due to orthology and bidirectional BLAST with S. cerevisiae gene, added by getModelFromHomology
- 5550.28 prot_Q6C4K5 + D-erythrose 4-phosphate + dihydroxyacetone phosphate → sedoheptulose 1,7-bisphosphate in the cytoplasm. sedoheptulose 1,7-bisphosphate D-glyceraldehyde-3-phosphate-lyase (reversible) (EC 4.1.2.13), encoded by YALI0E26004g. Reaction included due to orthology and bidirectional BLAST with S. cerevisiae gene, added by getModelFromHomology
- 3700.19 prot_Q6C4K5 + sedoheptulose 1,7-bisphosphate → D-erythrose 4-phosphate + dihydroxyacetone phosphate in the cytoplasm. sedoheptulose 1,7-bisphosphate D-glyceraldehyde-3-phosphate-lyase (EC 4.1.2.13), encoded by YALI0E26004g. Reaction included due to orthology and bidirectional BLAST with S. cerevisiae gene, added by getModelFromHomology
- 0.0148944 prot_Q6C2T9 + dihydroxyacetone phosphate → glyceraldehyde 3-phosphate in the cytoplasm. triose-phosphate isomerase (EC 5.3.1.1), encoded by YALI0F05214g. PMID 6759603. Reaction included due to orthology and bidirectional BLAST with S. cerevisiae gene, added by getModelFromHomology
- 0.0717321 prot_Q6CCU7 + glyceraldehyde 3-phosphate + NAD + phosphate → 1,3-bisphospho-D-glycerate + H+ + NADH in the cytoplasm. glyceraldehyde-3-phosphate dehydrogenase (EC 1.2.1.12), encoded by YALI0C06369g. PMID 3905788. Reaction included due to orthology and bidirectional BLAST with S. cerevisiae gene, added by getModelFromHomology
- 0.0144439 prot_Q6CFX7 + 1,3-bisphospho-D-glycerate → 2,3-bisphospho-D-glyceric acid + H+ in the cytoplasm. diphosphoglyceromutase (EC 5.4.2.11), encoded by YALI0B02728g. PMID 6313356. Reaction included due to orthology and bidirectional BLAST with S. cerevisiae gene, added by getModelFromHomology
- 0.0144439 prot_Q6CFX7 + 2,3-bisphospho-D-glyceric acid + H+ → 1,3-bisphospho-D-glycerate in the cytoplasm. diphosphoglyceromutase (reversible) (EC 5.4.2.11), encoded by YALI0B02728g. PMID 6313356. Reaction included due to orthology and bidirectional BLAST with S. cerevisiae gene, added by getModelFromHomology
- 0.135186 prot_Q6CCU7 + 1,3-bisphospho-D-glycerate + H+ + NADH → glyceraldehyde 3-phosphate + NAD + phosphate in the cytoplasm. glyceraldehyde-3-phosphate dehydrogenase (reversible) (EC 1.2.1.12), encoded by YALI0C06369g. PMID 3905788. Reaction included due to orthology and bidirectional BLAST with S. cerevisiae gene, added by getModelFromHomology
- 0.000445941 prot_Q6C2T9 + glyceraldehyde 3-phosphate → dihydroxyacetone phosphate in the cytoplasm. triose-phosphate isomerase (reversible) (EC 5.3.1.1), encoded by YALI0F05214g. PMID 6759603. Reaction included due to orthology and bidirectional BLAST with S. cerevisiae gene, added by getModelFromHomology
- 0.0129132 prot_P29407 + 1,3-bisphospho-D-glycerate + ADP → 3-phosphoglycerate + ATP in the cytoplasm. phosphoglycerate kinase (EC 2.7.2.3), encoded by YALI0D12400g. PMID 6347186. Reaction included due to bidirectional BLAST with S. cerevisiae gene, added by getModelFromHomology
- 0.0351318 prot_P29407 + 3-phosphoglycerate + ATP → 1,3-bisphospho-D-glycerate + ADP in the cytoplasm. phosphoglycerate kinase (reversible) (EC 2.7.2.3), encoded by YALI0D12400g. PMID 6347186. Reaction included due to bidirectional BLAST with S. cerevisiae gene, added by getModelFromHomology
- 0.0144439 prot_Q6CFX7 + 3-phosphoglycerate → 2-phospho-D-glyceric acid in the cytoplasm. phosphoglycerate mutase (EC 5.4.2.11), encoded by YALI0B02728g. PMID 3033435. Reaction included due to orthology and bidirectional BLAST with S. cerevisiae gene, added by getModelFromHomology
- 0.0571329 prot_Q6C1F3 + 2-phospho-D-glyceric acid → H2O + phosphoenolpyruvate in the cytoplasm. enolase (EC 4.2.1.11), encoded by YALI0F16819g. PMID 7520111. Reaction included due to orthology and bidirectional BLAST with S. cerevisiae gene, added by getModelFromHomology
- 0.385693 prot_Q6C1F3 + H2O + phosphoenolpyruvate → 2-phospho-D-glyceric acid in the cytoplasm. enolase (reversible) (EC 4.2.1.11), encoded by YALI0F16819g. PMID 7520111. Reaction included due to orthology and bidirectional BLAST with S. cerevisiae gene, added by getModelFromHomology
- 0.0144439 prot_Q6CFX7 + 2-phospho-D-glyceric acid → 3-phosphoglycerate in the cytoplasm. phosphoglycerate mutase (reversible) (EC 5.4.2.11), encoded by YALI0B02728g. PMID 3033435. Reaction included due to orthology and bidirectional BLAST with S. cerevisiae gene, added by getModelFromHomology
- 0.0678496 prot_P30614 + ADP + H+ + phosphoenolpyruvate → ATP + pyruvate in the cytoplasm. pyruvate kinase (EC 2.7.1.40), encoded by YALI0F09185g. PMID 6185493. Reaction included due to orthology and bidirectional BLAST with S. cerevisiae gene, added by getModelFromHomology
- 0.088858 prot_Q6CA04 + H+ + pyruvate → acetaldehyde + CO2 in the cytoplasm. pyruvate decarboxylase (EC 4.1.1.-, 4.1.1.1, 4.1.1.43, 4.1.1.74), encoded by YALI0D06930g.
- 0.088858 prot_Q6CA04 + 2 acetaldehyde → (R)-acetoin in the cytoplasm. acetaldehyde condensation (EC 4.1.1.-, 4.1.1.1, 4.1.1.43, 4.1.1.74), encoded by YALI0D06930g. PMID 12902239.
- 0.0841787 prot_Q6C9L5 + 2 acetaldehyde → (R)-acetoin in the cytoplasm. acetaldehyde condensation (EC 4.1.1.-, 4.1.1.1, 4.1.1.43, 4.1.1.74), encoded by YALI0D10131g. PMID 12902239.
- 0.088858 prot_Q6CA04 + acetaldehyde + H+ + pyruvate → (R)-acetoin + CO2 in the cytoplasm. pyruvate decarboxylase (acetoin-forming) (EC 4.1.1.-, 4.1.1.1, 4.1.1.43, 4.1.1.74), encoded by YALI0D06930g. PMID 12902239.
- 0.0841787 prot_Q6C9L5 + acetaldehyde + H+ + pyruvate → (R)-acetoin + CO2 in the cytoplasm. pyruvate decarboxylase (acetoin-forming) (EC 4.1.1.-, 4.1.1.1, 4.1.1.43, 4.1.1.74), encoded by YALI0D10131g. PMID 12902239.
- 0.00293571 prot_Q6CGX5 + acetaldehyde + H+ + NADH → ethanol + NAD in the cytoplasm. alcohol dehydrogenase, (acetaldehyde to ethanol) (EC 1.1.1.1), encoded by YALI0A15147g. PMID 12499363.
- 0.003425 prot_Q6CGX5 + ethanol + NAD → acetaldehyde + H+ + NADH in the cytoplasm. alcohol dehydrogenase (ethanol to acetaldehyde) (EC 1.1.1.1), encoded by YALI0A15147g. PMID 12702265. Reaction included due to orthology with S. cerevisiae gene, added by getModelFromHomology
- 0.00294087 prot_Q6CGT5 + acetaldehyde + H+ + NADH → ethanol + NAD in the cytoplasm. alcohol dehydrogenase, (acetaldehyde to ethanol) (EC 1.1.1.1), encoded by YALI0A16379g. PMID 12499363.
- 0.00343102 prot_Q6CGT5 + ethanol + NAD → acetaldehyde + H+ + NADH in the cytoplasm. alcohol dehydrogenase (ethanol to acetaldehyde) (EC 1.1.1.1), encoded by YALI0A16379g. PMID 12702265. Reaction included due to orthology with S. cerevisiae gene, added by getModelFromHomology
- 0.00294667 prot_Q6C7T0 + acetaldehyde + H+ + NADH → ethanol + NAD in the cytoplasm. alcohol dehydrogenase, (acetaldehyde to ethanol) (EC 1.1.1.1), encoded by YALI0D25630g. PMID 12499363.
- 0.00343778 prot_Q6C7T0 + ethanol + NAD → acetaldehyde + H+ + NADH in the cytoplasm. alcohol dehydrogenase (ethanol to acetaldehyde) (EC 1.1.1.1), encoded by YALI0D25630g. PMID 12702265. Reaction included due to orthology with S. cerevisiae gene, added by getModelFromHomology
- 0.00298048 prot_Q6C6P0 + acetaldehyde + H+ + NADH → ethanol + NAD in the cytoplasm. alcohol dehydrogenase, (acetaldehyde to ethanol) (EC 1.1.1.1), encoded by YALI0E07766g. PMID 12499363.
- 0.00347722 prot_Q6C6P0 + ethanol + NAD → acetaldehyde + H+ + NADH in the cytoplasm. alcohol dehydrogenase (ethanol to acetaldehyde) (EC 1.1.1.1), encoded by YALI0E07766g. PMID 12702265. Reaction included due to orthology with S. cerevisiae gene, added by getModelFromHomology
- 0.00296151 prot_F2Z678 + acetaldehyde + H+ + NADH → ethanol + NAD in the cytoplasm. alcohol dehydrogenase, (acetaldehyde to ethanol) (EC 1.1.1.1), encoded by YALI0E17787g. PMID 12499363.
- 0.00345509 prot_F2Z678 + ethanol + NAD → acetaldehyde + H+ + NADH in the cytoplasm. alcohol dehydrogenase (ethanol to acetaldehyde) (EC 1.1.1.1), encoded by YALI0E17787g. PMID 12702265. Reaction included due to orthology with S. cerevisiae gene, added by getModelFromHomology
- 0.0616875 prot_Q6CD79 + acetaldehyde + H2O + NAD → acetate + H+ + NADH in the cytoplasm. acetaldehyde dehydrogenase (EC 1.2.1.3), encoded by YALI0C03025g. Reaction included due to bidirectional BLAST with S. cerevisiae gene, added by getModelFromHomology
- 0.0615799 prot_Q6C9V7 + acetaldehyde + H2O + NAD → acetate + H+ + NADH in the cytoplasm. acetaldehyde dehydrogenase (EC 1.2.1.3), encoded by YALI0D07942g. Reaction included due to bidirectional BLAST with S. cerevisiae gene, added by getModelFromHomology
- 0.0654201 prot_Q6C7J6 + acetaldehyde + H2O + NAD → acetate + H+ + NADH in the cytoplasm. acetaldehyde dehydrogenase (EC 1.2.1.3), encoded by YALI0E00264g. Reaction included due to bidirectional BLAST with S. cerevisiae gene, added by getModelFromHomology
- 0.0649028 prot_Q6C2W9 + acetaldehyde + H2O + NAD → acetate + H+ + NADH in the cytoplasm. acetaldehyde dehydrogenase (EC 1.2.1.3), encoded by YALI0F04444g. Reaction included due to bidirectional BLAST with S. cerevisiae gene, added by getModelFromHomology
- 0.0841787 prot_Q6C9L5 + H+ + pyruvate → acetaldehyde + CO2 in the cytoplasm. pyruvate decarboxylase (EC 4.1.1.-, 4.1.1.1, 4.1.1.43, 4.1.1.74), encoded by YALI0D10131g.
- 1.82646 prot_Q6C9Q2 + sedoheptulose 1,7-bisphosphate → phosphate + sedoheptulose 7-phosphate in the cytoplasm. sedoheptulose bisphosphatase (EC 3.1.3.37), encoded by YALI0D09229g. PMID 21663798, 22672422. Reaction included due to orthology and bidirectional BLAST with S. cerevisiae gene, added by getModelFromHomology
- 0.0807291 prot_P59680 + ATP + sedoheptulose 7-phosphate → ADP + H+ + sedoheptulose 1,7-bisphosphate in the cytoplasm. phosphofructokinase (s7p) (EC 2.7.1.11), encoded by YALI0D16357g and YALI0D16357g. Reaction included due to bidirectional BLAST with S. cerevisiae gene, added by getModelFromHomology
- 2.0542 prot_Q6C7B8 + D-glucose 6-phosphate → D-glucose 1-phosphate in the cytoplasm. phosphoglucomutase (EC 5.4.2.2), encoded by YALI0E02090g. PMID 18042468, 8119301. Reaction included due to orthology and bidirectional BLAST with S. cerevisiae gene, added by getModelFromHomology
- 22.2035 prot_Q6C7B8 + D-glucose 1-phosphate → D-glucose 6-phosphate in the cytoplasm. phosphoglucomutase (reversible) (EC 5.4.2.2), encoded by YALI0E02090g. PMID 18042468, 8119301. Reaction included due to orthology and bidirectional BLAST with S. cerevisiae gene, added by getModelFromHomology
- 9.84265 prot_F2Z672 + ATP + D-glucose → ADP + D-glucose 6-phosphate + H+ in the cytoplasm. hexokinase (D-glucose:ATP) (EC 2.7.1.1, 2.7.1.2), encoded by YALI0B22308g. PMID 6394965. Reaction included due to bidirectional BLAST with S. cerevisiae gene, added by getModelFromHomology
- 8.73004 prot_Q6C5S9 + ATP + D-glucose → ADP + D-glucose 6-phosphate + H+ in the cytoplasm. hexokinase (D-glucose:ATP) (EC 2.7.1.1, 2.7.1.2), encoded by YALI0E15488g. PMID 6394965. Reaction included due to bidirectional BLAST with S. cerevisiae gene, added by getModelFromHomology
- 0.26384 prot_F2Z672 + ATP + D-mannose → ADP + D-mannose 6-phosphate + H+ in the cytoplasm. hexokinase (D-mannose:ATP) (EC 2.7.1.1), encoded by YALI0B22308g. Reaction included due to bidirectional BLAST with S. cerevisiae gene, added by getModelFromHomology
- 0.088858 prot_Q6CA04 + H+ + indole-3-pyruvate → CO2 + indol-3-ylacetaldehyde in the cytoplasm. indole-3-pyruvate decarboxylase (EC 4.1.1.-, 4.1.1.1, 4.1.1.43, 4.1.1.74), encoded by YALI0D06930g. PMID 12902239.
- 0.00624241 prot_Q6CGX5 + H+ + indol-3-ylacetaldehyde + NADH → NAD + tryptophol in the cytoplasm. aldehyde dehydrogenase (tryptophol, NAD) (EC 1.1.1.-, 1.1.1.1, 1.1.1.284), encoded by YALI0A15147g. PMID 12702265. Reaction included due to orthology with S. cerevisiae gene, added by getModelFromHomology
- 0.00625338 prot_Q6CGT5 + H+ + indol-3-ylacetaldehyde + NADH → NAD + tryptophol in the cytoplasm. aldehyde dehydrogenase (tryptophol, NAD) (EC 1.1.1.-, 1.1.1.1, 1.1.1.284), encoded by YALI0A16379g. PMID 12702265. Reaction included due to orthology with S. cerevisiae gene, added by getModelFromHomology
- 0.00626569 prot_Q6C7T0 + H+ + indol-3-ylacetaldehyde + NADH → NAD + tryptophol in the cytoplasm. aldehyde dehydrogenase (tryptophol, NAD) (EC 1.1.1.-, 1.1.1.1, 1.1.1.284), encoded by YALI0D25630g. PMID 12702265. Reaction included due to orthology with S. cerevisiae gene, added by getModelFromHomology
- 0.00633759 prot_Q6C6P0 + H+ + indol-3-ylacetaldehyde + NADH → NAD + tryptophol in the cytoplasm. aldehyde dehydrogenase (tryptophol, NAD) (EC 1.1.1.-, 1.1.1.1, 1.1.1.284), encoded by YALI0E07766g. PMID 12702265. Reaction included due to orthology with S. cerevisiae gene, added by getModelFromHomology
- 0.00629725 prot_F2Z678 + H+ + indol-3-ylacetaldehyde + NADH → NAD + tryptophol in the cytoplasm. aldehyde dehydrogenase (tryptophol, NAD) (EC 1.1.1.-, 1.1.1.1, 1.1.1.284), encoded by YALI0E17787g. PMID 12702265. Reaction included due to orthology with S. cerevisiae gene, added by getModelFromHomology
- 0.32533 prot_Q6C297 + H+ + indol-3-ylacetaldehyde + NADH → NAD + tryptophol in the cytoplasm. aldehyde dehydrogenase (tryptophol, NAD) (EC 1.1.1.-, 1.1.1.1, 1.1.1.284), encoded by YALI0F09603g. PMID 12702265. Reaction included due to orthology with S. cerevisiae gene, added by getModelFromHomology
- 0.0841787 prot_Q6C9L5 + H+ + indole-3-pyruvate → CO2 + indol-3-ylacetaldehyde in the cytoplasm. indole-3-pyruvate decarboxylase (EC 4.1.1.-, 4.1.1.1, 4.1.1.43, 4.1.1.74), encoded by YALI0D10131g. PMID 12902239.
- 0.453501 prot_Q6CBN4 + ATP + oxaloacetate → ADP + CO2 + phosphoenolpyruvate in the cytoplasm. phosphoenolpyruvate carboxykinase (EC 4.1.1.49), encoded by YALI0C16995g. Reaction included due to orthology and bidirectional BLAST with S. cerevisiae gene, added by getModelFromHomology
- 0.0248965 prot_Q6C0Y7 [cytoplasm] + 0.0205721 prot_Q6C4G4 [cytoplasm] + 0.0261443 prot_Q6C812 [cytoplasm] + 0.0303406 prot_Q6C8C6 [cytoplasm] + 0.0250149 prot_Q6CF67 [cytoplasm] + CoA [mitochondrion] + NAD [mitochondrion] + pyruvate [mitochondrion] → acetyl-CoA [mitochondrion] + CO2 [mitochondrion] + NADH [mitochondrion]. pyruvate dehydrogenase (EC 1.2.4.1, 1.8.1.4, 2.3.1.12), encoded by YALI0E27005g and YALI0F20702g and YALI0D20768g and YALI0B09845g and YALI0D23683g. PMID 8433986. Reaction included due to orthology and bidirectional BLAST with S. cerevisiae gene, added by getModelFromHomology, manual curated grRules
- 0.0135923 prot_Q6C340 [cytoplasm] + 0.00588184 prot_Q6C7J7 [cytoplasm] + 0.0164022 prot_Q6C8C6 [cytoplasm] + 0.0335583 prot_Q6CHE0 [cytoplasm] + 5,10-methenyl-THF [mitochondrion] + H2O [mitochondrion] → 5-formyltetrahydrofolic acid [mitochondrion] + H+ [mitochondrion]. tetrahydrofolate aminomethyltransferase (EC 1.4.4.2, 1.8.1.4, 2.1.2.10), encoded by YALI0E00242g and YALI0F02849g and YALI0D20768g and YALI0A09856g. Reaction included due to orthology and bidirectional BLAST with S. cerevisiae gene, added by getModelFromHomology, manual curated grRules
- 0.0188281 prot_Q6C340 [cytoplasm] + 0.00814758 prot_Q6C7J7 [cytoplasm] + 0.0227204 prot_Q6C8C6 [cytoplasm] + 0.0464852 prot_Q6CHE0 [cytoplasm] + H+ [mitochondrion] + L-glycine [mitochondrion] + lipoamide [mitochondrion] → CO2 [mitochondrion] + S(8)-aminomethyldihydrolipoamide [mitochondrion]. glycine-cleavage complex (lipoamide) (EC 1.4.4.2, 1.8.1.4, 2.1.2.10), encoded by YALI0E00242g and YALI0F02849g and YALI0D20768g and YALI0A09856g. Reaction included due to orthology and bidirectional BLAST with S. cerevisiae gene, added by getModelFromHomology, manual curated grRules
- 0.0135923 prot_Q6C340 [cytoplasm] + 0.00588184 prot_Q6C7J7 [cytoplasm] + 0.0164022 prot_Q6C8C6 [cytoplasm] + 0.0335583 prot_Q6CHE0 [cytoplasm] + S(8)-aminomethyldihydrolipoamide [mitochondrion] + THF [mitochondrion] → 5,10-methylenetetrahydrofolate [mitochondrion] + ammonium [mitochondrion] + dihydrolipoamide [mitochondrion]. glycine-cleavage system (lipoamide) (EC 1.4.4.2, 1.8.1.4, 2.1.2.10), encoded by YALI0E00242g and YALI0F02849g and YALI0D20768g and YALI0A09856g. Reaction included due to orthology and bidirectional BLAST with S. cerevisiae gene, added by getModelFromHomology, manual curated grRules
- 0.0135923 prot_Q6C340 [cytoplasm] + 0.00588184 prot_Q6C7J7 [cytoplasm] + 0.0164022 prot_Q6C8C6 [cytoplasm] + 0.0335583 prot_Q6CHE0 [cytoplasm] + dihydrolipoamide [mitochondrion] + NAD [mitochondrion] → H+ [mitochondrion] + lipoamide [mitochondrion] + NADH [mitochondrion]. glycine-cleavage complex (lipoamide) (EC 1.2.4.2, 1.4.4.2, 1.8.1.4, 2.1.2.10, 2.3.1.61), encoded by YALI0E00242g and YALI0F02849g and YALI0D20768g and YALI0A09856g. Reaction included due to orthology and bidirectional BLAST with S. cerevisiae gene, added by getModelFromHomology, manual curated grRules
- 0.0486757 prot_Q6C3M8 [cytoplasm] + 0.0208967 prot_Q6C5L8 [cytoplasm] + 0.0227204 prot_Q6C8C6 [cytoplasm] + 2-oxoglutarate [mitochondrion] + H+ [mitochondrion] + lipoamide [mitochondrion] → CO2 [mitochondrion] + S(8)-succinyldihydrolipoamide [mitochondrion]. oxoglutarate dehydrogenase (lipoamide) (EC 1.2.4.2, 1.8.1.4, 2.3.1.61), encoded by YALI0E16929g and YALI0D20768g and YALI0E33517g. PMID 10224250. Reaction included due to bidirectional BLAST with S. cerevisiae gene, added by getModelFromHomology
- 0.0351397 prot_Q6C3M8 [cytoplasm] + 0.0150856 prot_Q6C5L8 [cytoplasm] + 0.0164022 prot_Q6C8C6 [cytoplasm] + CoA [mitochondrion] + S(8)-succinyldihydrolipoamide [mitochondrion] → dihydrolipoamide [mitochondrion] + succinyl-CoA [mitochondrion]. oxoglutarate dehydrogenase (dihydrolipoamide S-succinyltransferase) (EC 1.2.4.2, 1.8.1.4, 2.3.1.61), encoded by YALI0E16929g and YALI0D20768g and YALI0E33517g. PMID 2178788. Reaction included due to bidirectional BLAST with S. cerevisiae gene, added by getModelFromHomology
- 0.0135923 prot_Q6C340 [cytoplasm] + 0.00588184 prot_Q6C7J7 [cytoplasm] + 0.0164022 prot_Q6C8C6 [cytoplasm] + 0.0335583 prot_Q6CHE0 [cytoplasm] + H+ [mitochondrion] + L-glycine [mitochondrion] + lipoylprotein [mitochondrion] → CO2 [mitochondrion] + S(8)-aminomethyldihydrolipoylprotein [mitochondrion]. glycine-cleavage complex (lipoylprotein) (EC 1.4.4.2, 1.8.1.4, 2.1.2.10), encoded by YALI0E00242g and YALI0F02849g and YALI0D20768g and YALI0A09856g. Reaction included due to orthology and bidirectional BLAST with S. cerevisiae gene, added by getModelFromHomology, manual curated grRules
- 0.0135923 prot_Q6C340 [cytoplasm] + 0.00588184 prot_Q6C7J7 [cytoplasm] + 0.0164022 prot_Q6C8C6 [cytoplasm] + 0.0335583 prot_Q6CHE0 [cytoplasm] + S(8)-aminomethyldihydrolipoylprotein [mitochondrion] + THF [mitochondrion] → 5,10-methylenetetrahydrofolate [mitochondrion] + ammonium [mitochondrion] + dihydrolipoylprotein [mitochondrion]. glycine-cleavage complex (lipoylprotein) (EC 1.4.4.2, 1.8.1.4, 2.1.2.10), encoded by YALI0E00242g and YALI0F02849g and YALI0D20768g and YALI0A09856g. Reaction included due to orthology and bidirectional BLAST with S. cerevisiae gene, added by getModelFromHomology, manual curated grRules
- 0.0135923 prot_Q6C340 [cytoplasm] + 0.00588184 prot_Q6C7J7 [cytoplasm] + 0.0164022 prot_Q6C8C6 [cytoplasm] + 0.0335583 prot_Q6CHE0 [cytoplasm] + dihydrolipoylprotein [mitochondrion] + NAD [mitochondrion] → H+ [mitochondrion] + lipoylprotein [mitochondrion] + NADH [mitochondrion]. glycine-cleavage complex (lipoylprotein) (EC 1.4.4.2, 1.8.1.4, 2.1.2.10), encoded by YALI0E00242g and YALI0F02849g and YALI0D20768g and YALI0A09856g. Reaction included due to orthology and bidirectional BLAST with S. cerevisiae gene, added by getModelFromHomology, manual curated grRules
- 22.2035 prot_Q6C7B8 + alpha-D-ribose 1-phosphate → ribose-5-phosphate in the cytoplasm. phosphopentomutase (EC 5.4.2.2, 5.4.2.7), encoded by YALI0E02090g. Reaction included due to orthology and bidirectional BLAST with S. cerevisiae gene, added by getModelFromHomology
- 22.2035 prot_Q6C7B8 + ribose-5-phosphate → alpha-D-ribose 1-phosphate in the cytoplasm. phosphopentomutase (reversible) (EC 5.4.2.2, 5.4.2.7), encoded by YALI0E02090g. Reaction included due to orthology and bidirectional BLAST with S. cerevisiae gene, added by getModelFromHomology
- 24.8315 prot_Q6C7B1 + alpha-D-ribose 1-phosphate → ribose-5-phosphate in the cytoplasm. phosphopentomutase (EC 5.4.2.2, 5.4.2.7), encoded by YALI0E02244g. Reaction included due to orthology and bidirectional BLAST with S. cerevisiae gene, added by getModelFromHomology
- 24.8315 prot_Q6C7B1 + ribose-5-phosphate → alpha-D-ribose 1-phosphate in the cytoplasm. phosphopentomutase (reversible) (EC 5.4.2.2, 5.4.2.7), encoded by YALI0E02244g. Reaction included due to orthology and bidirectional BLAST with S. cerevisiae gene, added by getModelFromHomology
- 0.0389098 prot_Q6C4H2 + UDP-D-glucose → UDP-D-galactose in the cytoplasm. UDPglucose 4-epimerase (EC 5.1.3.2, 5.1.3.3), encoded by YALI0E26829g. Reaction included due to orthology and bidirectional BLAST with S. cerevisiae gene, added by getModelFromHomology
- 0.0389098 prot_Q6C4H2 + UDP-D-galactose → UDP-D-glucose in the cytoplasm. UDPglucose 4-epimerase (reversible) (EC 5.1.3.2, 5.1.3.3), encoded by YALI0E26829g. Reaction included due to orthology and bidirectional BLAST with S. cerevisiae gene, added by getModelFromHomology